metacyc:adenosylcobalamin salvage from cobinamide I in Escherichia coli K-12
Subsystem of Escherichia coli str. K-12 substr. MG1655 (brsynth/rpExtractSink), a genome-scale metabolic model of Escherichia coli K-12. It holds 4 reactions and 3 genes.
The model file names no subsystems; reactions are grouped by the subsystem or pathway that their identifiers have in BiGG, VMH, KEGG or MetaCyc, so a group may be only a fragment of its pathway.

1. R481280C8, EC 2.5.1.17
   H(+) + cob(I)inamide + ATP ⇌ triphosphate + Adenosyl cobinamide  (cytoplasm)
   Genes: BTUR_ECOLI
   MetaNetX MNXR96465

2. RBFEF09D, EC 2.7.1.156
   ATP + Adenosyl cobinamide → 2 H(+) + ADP + adenosylcob(III)inamide phosphate  (cytoplasm)
   Genes: COBU_ECOLI
   KEGG R05221; MetaNetX MNXR95465

3. R5B05460D, EC 2.7.7.62
   H(+) + GTP + adenosylcob(III)inamide phosphate → diphosphate + adenosylcob(III)inamide-GDP  (cytoplasm)
   Genes: COBU_ECOLI
   Rhea 22712, 22713; KEGG R05222; MetaNetX MNXR95216

4. RBC409419, EC 2.4.2.21
   5,6-dimethylbenzimidazole + nicotinate beta-D-ribonucleotide → H(+) + alpha-ribazole 5'-phosphate + nicotinate  (cytoplasm)
   Genes: COBT_ECOLI
   Rhea 11196, 11197; MetaNetX MNXR101979